iJO1366 (lolmomarchal/BMI_206_project): Purine and Pyrimidine Biosynthesis
Organism: Escherichia coli str. K-12 substr. MG1655
25 reactions and 22 genes.

1. phosphoribosylaminoimidazole carboxylase (mutase rxn), EC 5.4.99.18
   5-amino-1-(5-phosphonato-D-ribosyl)imidazole-4-carboxylate ⇌ 5-carboxylatoamino-1-(5-O-phosphonato-D-ribosyl)imidazole(3-)  (cytoplasm)
   Genes: purE

2. aspartate carbamoyltransferase, EC 2.1.3.2
   L-aspartate(1-) + carbamoyl phosphate(2-) → N-carbamoyl-L-aspartate(2-) + hydron + phosphate  (cytoplasm)
   Genes: (pyrI and pyrB) or pyrB

3. dihydroorotase, EC 3.5.2.3
   (S)-dihydroorotate + H2O ⇌ N-carbamoyl-L-aspartate(2-) + hydron  (cytoplasm)
   Genes: pyrC

4. phosphoribosylglycinamide formyltransferase, EC 2.1.2.2
   (6R)-10-formyltetrahydrofolate(2-) + N(1)-(5-phospho-beta-D-ribosyl)glycinamide(1-) ⇌ N(2)-formyl-N(1)-(5-phospho-beta-D-ribosyl)glycinamide(2-) + hydron + (6S)-5,6,7,8-tetrahydrofolate(2-)  (cytoplasm)
   Genes: purN

5. phosphoribosylformylglycinamidine synthase, EC 6.3.5.3
   ATP(4-) + N(2)-formyl-N(1)-(5-phospho-beta-D-ribosyl)glycinamide(2-) + L-glutamine + H2O → ADP(3-) + 2-formamido-N(1)-(5-O-phosphonato-beta-D-ribosyl)acetamidine + L-glutamate(1-) + hydron + phosphate  (cytoplasm)
   Genes: purL

6. phosphoribosylglycinamide synthase, EC 6.3.4.13
   ATP(4-) + glycine + 5-phospho-beta-D-ribosylaminium(1-) ⇌ ADP(3-) + N(1)-(5-phospho-beta-D-ribosyl)glycinamide(1-) + hydron + phosphate  (cytoplasm)
   Genes: purD

7. GAR transformylase-T, EC 2.1.2, 2.1.2.-
   ATP(4-) + formate + N(1)-(5-phospho-beta-D-ribosyl)glycinamide(1-) → ADP(3-) + N(2)-formyl-N(1)-(5-phospho-beta-D-ribosyl)glycinamide(2-) + hydron + phosphate  (cytoplasm)
   Genes: purT

8. GMP reductase, EC 1.7.1.7
   guanosine 5'-monophosphate(2-) + 2 hydron + NADPH(4-) → IMP(2-) + NADP(3-) + ammonium  (cytoplasm)
   Genes: guaC

9. adenylosuccinate synthase, EC 6.3.4.4
   L-aspartate(1-) + GTP(4-) + IMP(2-) → N(6)-(1,2-dicarboxylatoethyl)-AMP(4-) + GDP(3-) + 2 hydron + phosphate  (cytoplasm)
   Genes: purA

10. adenylsuccinate lyase, EC 4.3.2.2
   N(6)-(1,2-dicarboxylatoethyl)-AMP(4-) ⇌ adenosine 5'-monophosphate(2-) + fumarate(2-)  (cytoplasm)
   Genes: purB

11. adenylosuccinate lyase, EC 4.3.2.2
   SAICAR(4-) ⇌ 5-amino-1-(5-phospho-D-ribosyl)imidazole-4-carboxamide(2-) + fumarate(2-)  (cytoplasm)
   Genes: purB

12. phosphoribosylaminoimidazolecarboxamide formyltransferase, EC 2.1.2.3
   (6R)-10-formyltetrahydrofolate(2-) + 5-amino-1-(5-phospho-D-ribosyl)imidazole-4-carboxamide(2-) ⇌ 5-formamido-1-(5-phospho-D-ribosyl)imidazole-4-carboxamide(2-) + (6S)-5,6,7,8-tetrahydrofolate(2-)  (cytoplasm)
   Genes: purH

13. IMP cyclohydrolase, EC 3.5.4.10
   H2O + IMP(2-) ⇌ 5-formamido-1-(5-phospho-D-ribosyl)imidazole-4-carboxamide(2-)  (cytoplasm)
   Genes: purH

14. Fumarate dependent DHORD, EC 1.3.98.1
   (S)-dihydroorotate + fumarate(2-) → orotate + succinate(2-)  (cytoplasm)

15. orotate phosphoribosyltransferase, EC 2.4.2.10
   orotidine 5'-phosphate(3-) + diphosphate(3-) ⇌ orotate + 5-O-phosphonato-alpha-D-ribofuranosyl diphosphate(5-)  (cytoplasm)
   Genes: pyrE

16. glutamine phosphoribosyldiphosphate amidotransferase, EC 2.4.2.14
   L-glutamine + H2O + 5-O-phosphonato-alpha-D-ribofuranosyl diphosphate(5-) → L-glutamate(1-) + diphosphate(3-) + 5-phospho-beta-D-ribosylaminium(1-)  (cytoplasm)
   Genes: purF

17. orotidine-5'-phosphate decarboxylase, EC 4.1.1.23
   hydron + orotidine 5'-phosphate(3-) → CO2 + uridine 5'-monophosphate(2-)  (cytoplasm)
   Genes: pyrF

18. IMP dehydrogenase, EC 1.1.1.205
   H2O + IMP(2-) + NAD(1-) → hydron + NADH(2-) + 5'-xanthylate(2-)  (cytoplasm)
   Genes: guaB

19. GMP synthase, EC 6.3.5.2
   ATP(4-) + L-glutamine + H2O + 5'-xanthylate(2-) → adenosine 5'-monophosphate(2-) + L-glutamate(1-) + guanosine 5'-monophosphate(2-) + 2 hydron + diphosphate(3-)  (cytoplasm)
   Genes: guaA

20. phosphoribosylaminoimidazole synthase, EC 6.3.3.1
   ATP(4-) + 2-formamido-N(1)-(5-O-phosphonato-beta-D-ribosyl)acetamidine → ADP(3-) + 5-amino-1-(5-phospho-D-ribosyl)imidazole + 2 hydron + phosphate  (cytoplasm)
   Genes: purM

21. phosphoribosylaminoimidazole carboxylase
   5-amino-1-(5-phospho-D-ribosyl)imidazole + ATP(4-) + hydrogencarbonate → 5-carboxylatoamino-1-(5-O-phosphonato-D-ribosyl)imidazole(3-) + ADP(3-) + hydron + phosphate  (cytoplasm)
   Genes: purK

22. CTP synthase (glutamine), EC 6.3.4.2
   ATP(4-) + L-glutamine + H2O + UTP(4-) → ADP(3-) + CTP(4-) + L-glutamate(1-) + 2 hydron + phosphate  (cytoplasm)
   Genes: pyrG

23. dihydoorotic acid dehydrogenase (quinone8), EC 1.3.3.1
   (S)-dihydroorotate + ubiquinone-8 → orotate + ubiquinol-8  (cytoplasm)
   Genes: pyrD

24. dihydroorotic acid (menaquinone-8), EC 1.3.3.1
   (S)-dihydroorotate + menaquinone-8 → menaquinol-8 + orotate  (cytoplasm)
   Genes: pyrD

25. phosphoribosylaminoimidazolesuccinocarboxamide synthase, EC 6.3.2.6
   5-amino-1-(5-phosphonato-D-ribosyl)imidazole-4-carboxylate + L-aspartate(1-) + ATP(4-) → SAICAR(4-) + ADP(3-) + hydron + phosphate  (cytoplasm)
   Genes: purC

Genes: purB, purA, purH, purK, purE, pyrI, pyrB, pyrG, pyrD, pyrC, purN, purT, purF, guaC, guaA, guaB, pyrF, pyrE, purD, purM, purC, purL